# Cardiolipin Biosynthesis CL(22:6(4Z,7Z,10Z,13Z,16Z,19Z)/16:1(9Z)/20:3(11Z,14Z,17Z)/18:1(9Z)) (SMP0237223)

Organism: Homo sapiens
Category: Metabolite Pathway / Metabolic

## Summary
Cardiolipin (CL) is an important component of the inner mitochondrial membrane where it constitutes about 20% of the total lipid composition. It is essential for the optimal function of numerous enzymes that are involved in mitochondrial energy metabolism (Wikipedia). Cardiolipin biosynthesis occurs mainly in the mitochondria, but there also exists an alternative synthesis route for CDP-diacylglycerol that takes place in the endoplasmic reticulum. This second route may supplement this pathway. All membrane-localized enzymes are coloured dark green in the image. First, dihydroxyacetone phosphate (or glycerone phosphate) from glycolysis is used by the cytosolic enzyme glycerol-3-phosphate dehydrogenase [NAD(+)] to synthesize sn-glycerol 3-phosphate. Second, the mitochondrial outer membrane enzyme glycerol-3-phosphate acyltransferase esterifies an acyl-group to the sn-1 position of sn-glycerol 3-phosphate to form 1-acyl-sn-glycerol 3-phosphate (lysophosphatidic acid or LPA). Third, the enzyme 1-acyl-sn-glycerol-3-phosphate acyltransferase converts LPA into phosphatidic acid (PA or 1,2-diacyl-sn-glycerol 3-phosphate) by esterifying an acyl-group to the sn-2 position of the glycerol backbone. PA is then transferred to the inner mitochondrial membrane to continue cardiolipin synthesis. Fourth, magnesium-dependent phosphatidate cytidylyltransferase catalyzes the conversion of PA into CDP-diacylglycerol. Fifth, CDP-diacylglycerol--glycerol-3-phosphate 3-phosphatidyltransferase synthesizes phosphatidylglycerophosphate (PGP). Sixth, phosphatidylglycerophosphatase and protein-tyrosine phosphatase dephosphorylates PGP to form phosphatidylglycerol (PG). Last, cardiolipin synthase catalyzes the synthesis of cardiolipin by transferring a phosphatidyl group from a second CDP-diacylglycerol to PG. It requires a divalent metal cation cofactor.

## Proteins
Glycerol-3-phosphate dehydrogenase [NAD(+)], cytoplasmic (GPD1, P21695); 1-Acyl-sn-glycerol-3-phosphate acyltransferase epsilon (AGPAT5, Q9NUQ2); Phosphatidate cytidylyltransferase 2 (CDS2, O95674); CDP-diacylglycerol--glycerol-3-phosphate 3-phosphatidyltransferase, mitochondrial (PGS1, Q32NB8); Phosphatidylglycerophosphatase and protein-tyrosine phosphatase 1 (PTPMT1, Q8WUK0); Cardiolipin synthase (CRLS1, Q9UJA2); Glycerol-3-phosphate acyltransferase

## Genes in the diagram
GPAM

## Metabolites
CDP-DG(22:6(4Z,7Z,10Z,13Z,16Z,19Z)/16:1(9Z)); Coenzyme A; Cytidine monophosphate; Cytidine triphosphate; Dihydroxyacetone phosphate; Docosahexaenoyl-CoA; Glycerol 3-phosphate; Hydrogen Ion; LysoPA(22:6(4Z,7Z,10Z,13Z,16Z,19Z)/0:0); NAD; NADH; PA(22:6(4Z,7Z,10Z,13Z,16Z,19Z)/16:1(9Z)); Palmitoleyl-CoA; PG(16:0/16:0); PGP(22:6(4Z,7Z,10Z,13Z,16Z,19Z)/16:1(9Z)); Phosphate; Pyrophosphate; Water

## Reactions among these elements
1. Dihydroxyacetone phosphate + NADH => Glycerol 3-phosphate + NAD; catalysed by Glycerol-3-phosphate dehydrogenase [NAD(+)], cytoplasmic (GPD1)
2. Docosahexaenoyl-CoA + Glycerol 3-phosphate => Coenzyme A + LysoPA(22:6(4Z,7Z,10Z,13Z,16Z,19Z)/0:0); catalysed by Glycerol-3-phosphate acyltransferase (GPAM)
3. LysoPA(22:6(4Z,7Z,10Z,13Z,16Z,19Z)/0:0) + Palmitoleyl-CoA => PA(22:6(4Z,7Z,10Z,13Z,16Z,19Z)/16:1(9Z)) + Coenzyme A; catalysed by 1-Acyl-sn-glycerol-3-phosphate acyltransferase epsilon (AGPAT5)
4. Cytidine triphosphate + PA(22:6(4Z,7Z,10Z,13Z,16Z,19Z)/16:1(9Z)) => Pyrophosphate + CDP-DG(22:6(4Z,7Z,10Z,13Z,16Z,19Z)/16:1(9Z)); catalysed by Phosphatidate cytidylyltransferase 2 (CDS2)
5. CDP-DG(22:6(4Z,7Z,10Z,13Z,16Z,19Z)/16:1(9Z)) + Glycerol 3-phosphate => PGP(22:6(4Z,7Z,10Z,13Z,16Z,19Z)/16:1(9Z)) + Cytidine monophosphate; catalysed by CDP-diacylglycerol--glycerol-3-phosphate 3-phosphatidyltransferase, mitochondrial (PGS1)

## References
PMID 16678169, PMID 21173190, PMID 22409430, PMID 18238778, PMID 16460752, PMID 24549054, PMID 7772607, PMID 14702039, PMID 17974005